One subsystem of EMBL GEMs Anaeroglobus geminatus F0357, a genome-scale metabolic model of Anaeroglobus geminatus F0357: 73 reactions and 27 genes.
The model file names no subsystems; reactions are grouped by the subsystem or pathway that their identifiers have in BiGG, VMH, KEGG or MetaCyc, so a group may be only a fragment of its pathway.

- AMP + ATP <=> 2 ADP in the cytosol. Adenylate kinase (EC 2.7.4.3), encoded by WP_040347636.1.
- AMP + GTP <=> ADP + GDP in the cytosol. Adentylate kinase (GTP) (EC 2.7.4.4), encoded by WP_040347636.1.
- ATP + H+ + H2O => ITP + Ammonium in the cytosol. ATP amine hydrolysis (spontaneous) (EC 3.5.4.18), spontaneous (no gene).
- AMP + ITP <=> ADP + IDP in the cytosol. Adentylate kinase (ITP), encoded by WP_040347636.1.
- H2O + ITP => H+ + IDP + Phosphate in the cytosol. Nucleoside-triphosphatase (ITP) (EC 3.6.1.5), encoded by WP_006789755.1.
- H2O + ITP => H+ + IMP + Diphosphate in the cytosol. Nucleoside triphosphate pyrophosphorylase (itp) (EC 3.6.1.8), encoded by WP_006789716.1 or WP_006789729.1.
- H2O + IMP => Inosine + Phosphate in the cytosol. 5'-nucleotidase (IMP) (EC 3.1.3.5), encoded by WP_006790769.1.
- Inosine + Phosphate <=> Hypoxanthine + Alpha-D-Ribose 1-phosphate in the cytosol. Purine-nucleoside phosphorylase (Inosine) (EC 2.4.2.15), encoded by WP_006789760.1.
- Hypoxanthine + 5-Phospho-alpha-D-ribose 1-diphosphate => IMP + Diphosphate in the cytosol. Hypoxanthine phosphoribosyltransferase (Hypoxanthine) (EC 2.4.2.8), encoded by WP_006789863.1.
- Deoxyinosine + Phosphate <=> 2-Deoxy-D-ribose 1-phosphate + Hypoxanthine in the cytosol. Purine-nucleoside phosphorylase (Deoxyinosine) (EC 2.4.2.4), encoded by WP_006789760.1.
- Deoxyuridine + Phosphate <=> 2-Deoxy-D-ribose 1-phosphate + Uracil in the cytosol. Deoxyuridine phosphorylase (EC 2.4.2.4), encoded by WP_006789207.1.
- Deoxyadenosine + Phosphate <=> 2-Deoxy-D-ribose 1-phosphate + Adenine in the cytosol. Purine-nucleoside phosphorylase (Deoxyadenosine) (EC 2.4.2.1), encoded by WP_006789760.1.
- Deoxyguanosine + Phosphate <=> 2-Deoxy-D-ribose 1-phosphate + Guanine in the cytosol. Purine-nucleoside phosphorylase (Deoxyguanosine) (EC 2.4.2.4), encoded by WP_006789760.1.
- Phosphate + Thymidine <=> 2-Deoxy-D-ribose 1-phosphate + Thymine in the cytosol. Thymidine phosphorylase (EC 2.4.2.4), encoded by WP_006789207.1.
- Guanine + 5-Phospho-alpha-D-ribose 1-diphosphate => GMP + Diphosphate in the cytosol. Guanine phosphoribosyltransferase (EC 2.4.2.8), encoded by WP_006789863.1 or WP_040346773.1.
- ATP + GMP <=> ADP + GDP in the cytosol. Guanylate kinase (GMP:ATP) (EC 2.7.4.8), encoded by WP_006789742.1.
- GMP + H2O => Guanosine + Phosphate in the cytosol. 5'-nucleotidase (GMP) (EC 3.1.3.5), encoded by WP_006790769.1.
- Guanosine + Phosphate <=> Guanine + Alpha-D-Ribose 1-phosphate in the cytosol. Purine-nucleoside phosphorylase (Guanosine) (EC 2.4.2.15), encoded by WP_006789760.1.
- Adenosine + Phosphate <=> Adenine + Alpha-D-Ribose 1-phosphate in the cytosol. Purine-nucleoside phosphorylase (Adenosine) (EC 2.4.2.1), encoded by WP_006789760.1.
- Adenine + 5-Phospho-alpha-D-ribose 1-diphosphate => AMP + Diphosphate in the cytosol. Adenine phosphoribosyltransferase (EC 2.4.2.8), encoded by WP_040346773.1.
- Phosphate + Xanthosine <=> Alpha-D-Ribose 1-phosphate + Xanthine in the cytosol. Purine-nucleoside phosphorylase (Xanthosine) (EC 2.4.2.1), encoded by WP_006789760.1.
- Phosphate + Uridine <=> Alpha-D-Ribose 1-phosphate + Uracil in the cytosol. Pyrimidine-nucleoside phosphorylase (uracil) (EC 2.4.2.3), encoded by WP_006789207.1.
- 5-Phospho-alpha-D-ribose 1-diphosphate + Uracil => Diphosphate + UMP in the cytosol. Uracil phosphoribosyltransferase (EC 2.4.2.9), encoded by WP_006790270.1 or WP_040346807.1.
- H2O + UMP => Phosphate + Uridine in the cytosol. 5'-nucleotidase (UMP) (EC 3.1.3.5), encoded by WP_006790769.1.
- ATP + UMP <=> ADP + UDP in the cytosol. UMP kinase (EC 2.7.4.4), encoded by WP_006790148.1 or WP_006790351.1.
- 5-Phospho-alpha-D-ribose 1-diphosphate + Xanthine => Diphosphate + Xanthosine 5'-phosphate in the cytosol. Xanthine phosphoribosyltransferase (EC 2.4.2.8), encoded by WP_006791120.1.
- H2O + Xanthosine 5'-phosphate => Phosphate + Xanthosine in the cytosol. 5'-nucleotidase (XMP) (EC 3.1.3.5), encoded by WP_006790769.1.
- Cytosine + H+ + H2O => Ammonium + Uracil in the cytosol. Cytosine deaminase (EC 3.5.4.1), encoded by WP_006789980.1.
- ATP + CMP <=> ADP + CDP in the cytosol. Cytidylate kinase (CMP) (EC 2.7.4.25), encoded by WP_006790351.1.
- CDP + H+ + Phosphoenolpyruvate => CTP + Pyruvate in the cytosol. Pyruvate kinase(4) (EC 2.7.1.40), encoded by WP_006789950.1.
- CTP + H2O => CDP + H+ + Phosphate in the cytosol. Nucleoside-triphosphatase (CTP) (EC 3.6.1.5), encoded by WP_006789755.1.
- CDP + Reduced thioredoxin => DCDP + H2O + Oxidized thioredoxin in the cytosol. Ribonucleoside-diphosphate reductase (CDP) (EC 1.17.4.1), encoded by WP_006789151.1.
- ATP + DCMP <=> ADP + DCDP in the cytosol. Cytidylate kinase (dCMP) (EC 2.7.4.25), encoded by WP_006790351.1.
- CTP + H2O => CMP + H+ + Diphosphate in the cytosol. Nucleoside triphosphate pyrophosphorylase (ctp) (EC 3.6.1.8), encoded by WP_006789716.1 or WP_006790729.1 or WP_006791125.1.
- CTP + Reduced thioredoxin => DCTP + H2O + Oxidized thioredoxin in the cytosol. Ribonucleoside triphosphate reductase  CTP (EC 1.17.4.2), no gene assigned.
- DCTP + H+ + H2O => DUTP + Ammonium in the cytosol. DCTP deaminase (EC 3.5.4.13), encoded by WP_006790188.1.
- DUTP + H2O => DUMP + H+ + Diphosphate in the cytosol. DUTP diphosphatase (EC 3.6.1.23), encoded by WP_006790729.1.
- DUMP + H2O => Deoxyuridine + Phosphate in the cytosol. 5'-nucleotidase (dUMP) (EC 3.1.3.89), encoded by WP_006790769.1 or WP_006791088.1.
- DUMP + 5,10-Methylenetetrahydrofolate => 7,8-Dihydrofolate + DTMP in the cytosol. Thymidylate synthase (EC 2.1.1.45), encoded by WP_006790108.1.
- ATP + DTMP <=> ADP + DTDP in the cytosol. DTMP kinase (EC 2.7.4.9), encoded by WP_006790731.1.
- ATP + DTDP <=> ADP + DTTP in the cytosol. Nucleoside-diphosphate kinase (ATP:dTDP) (EC 2.7.4.6), no gene assigned.
- DTTP + H2O => DTMP + H+ + Diphosphate in the cytosol. Nucleoside triphosphate pyrophosphorylase (dttp) (EC 3.6.1.19), encoded by WP_006789716.1 or WP_006790729.1.
- DTMP + H2O => Phosphate + Thymidine in the cytosol. 5'-nucleotidase (dTMP) (EC 3.1.3.89), encoded by WP_006790769.1 or WP_006791088.1.
- ATP + DUMP <=> ADP + DUDP in the cytosol. Uridylate kinase (dUMP) (EC 2.7.4.9), encoded by WP_006790148.1 or WP_006790351.1.
- DCTP + H2O => DCMP + H+ + Diphosphate in the cytosol. Nucleoside triphosphate pyrophosphorylase (dctp) (EC 3.6.1.65), encoded by WP_006789716.1 or WP_006790729.1 or WP_006791125.1.
- DCMP + H2O => Deoxycytidine + Phosphate in the cytosol. 5'-nucleotidase (dCMP) (EC 3.1.3.89), encoded by WP_006790769.1 or WP_006791088.1.
- Deoxycytidine + H+ + H2O => Deoxyuridine + Ammonium in the cytosol. Deoxycytidine deaminase (EC 3.5.4.5), encoded by WP_006789638.1.
- DATP + H+ + H2O => DITP + Ammonium in the cytosol. DATP amine hydrolysis (spontaneous), spontaneous (no gene).
- DITP + H2O => DIMP + H+ + Diphosphate in the cytosol. Nucleoside triphosphate pyrophosphorylase (ditp) (EC 3.6.1.66), encoded by WP_006789716.1 or WP_006789729.1.
- DIMP + H2O => Deoxyinosine + Phosphate in the cytosol. 5'-nucleotidase (dIMP), encoded by WP_006790769.1 or WP_006791088.1.
- GTP + H+ + H2O => Ammonium + XTP in the cytosol. GTP amine hydrolysis (spontaneous), spontaneous (no gene).
- H2O + XTP => H+ + Diphosphate + Xanthosine 5'-phosphate in the cytosol. Nucleoside triphosphate pyrophosphorylase (xtp) (EC 3.6.1.66), encoded by WP_006789729.1.
- CMP + H2O => Cytidine + Phosphate in the cytosol. 5'-nucleotidase (CMP) (EC 3.1.3.91), encoded by WP_006790769.1.
- Cytidine + H+ + H2O => Ammonium + Uridine in the cytosol. Cytidine deaminase (EC 3.5.4.5), encoded by WP_006789638.1.
- AMP + H2O => Adenosine + Phosphate in the cytosol. 5'-nucleotidase (AMP) (EC 3.1.3.5), encoded by WP_006790769.1.
- Adenosine + ATP => ADP + AMP + H+ in the cytosol. Adenosine kinase (EC 2.7.1.74), encoded by WP_040347636.1.
- GTP + H2O => GDP + H+ + Phosphate in the cytosol. Nucleoside-triphosphatase (GTP) (EC 3.6.5.6), encoded by WP_006789755.1.
- GTP + H2O => GMP + H+ + Diphosphate in the cytosol. Nucleoside triphosphate pyrophosphorylase (gtp) (EC 3.6.1.8), encoded by WP_006789716.1.
- DATP + H2O => DAMP + H+ + Diphosphate in the cytosol. Nucleoside triphosphate pyrophosphorylase (datp) (EC 3.6.1.19), encoded by WP_006789716.1.
- ATP + DAMP <=> ADP + DADP in the cytosol. Deoxyadenylate kinase (EC 2.7.4.3), encoded by WP_006789837.1 or WP_040347636.1.
- DAMP + H2O => Deoxyadenosine + Phosphate in the cytosol. 5'-nucleotidase (dAMP) (EC 3.1.3.89), encoded by WP_006790769.1 or WP_006791088.1.
- ATP + H2O => AMP + H+ + Diphosphate in the cytosol. Nucleoside triphosphate pyrophosphorylase (atp) (EC 3.6.1.8), encoded by WP_006789716.1.
- H+ + Phosphoenolpyruvate + UDP => Pyruvate + UTP in the cytosol. Pyruvate kinase(2) (EC 2.7.1.40), encoded by WP_006789950.1.
- H2O + UTP => H+ + Diphosphate + UMP in the cytosol. Nucleoside triphosphate pyrophosphorylase (utp) (EC 3.6.1.8), encoded by WP_006789716.1.
- GDP + H+ + Phosphoenolpyruvate => GTP + Pyruvate in the cytosol. Pyruvate kinase(3) (EC 2.7.1.40), encoded by WP_006789950.1.
- ADP + Reduced thioredoxin => DADP + H2O + Oxidized thioredoxin in the cytosol. Ribonucleoside-diphosphate reductase (ADP) (EC 1.17.4.1), encoded by WP_006789151.1.
- GDP + Reduced thioredoxin => DGDP + H2O + Oxidized thioredoxin in the cytosol. Ribonucleoside-diphosphate reductase (GDP) (EC 1.17.4.1), encoded by WP_006789151.1.
- ATP + DGMP <=> ADP + DGDP in the cytosol. Deoxyguanylate kinase (dGMP:ATP) (EC 2.7.4.8), encoded by WP_006789742.1.
- Reduced thioredoxin + UDP => DUDP + H2O + Oxidized thioredoxin in the cytosol. Ribonucleoside-diphosphate reductase (UDP) (EC 1.17.4.1), encoded by WP_006789151.1.
- GTP + Reduced thioredoxin => DGTP + H2O + Oxidized thioredoxin in the cytosol. Ribonucleoside triphosphate reductase  GTP (EC 1.17.4.2), no gene assigned.
- DGTP + H2O => DGMP + H+ + Diphosphate in the cytosol. Nucleoside triphosphate pyrophosphorylase (dgtp) (EC 3.6.1.19), encoded by WP_006789716.1.
- DGMP + H2O => Deoxyguanosine + Phosphate in the cytosol. 5'-nucleotidase (dGMP) (EC 3.1.3.89), encoded by WP_006790769.1 or WP_006791088.1.
- DGTP + H2O => Deoxyguanosine + Inorganic triphosphate in the cytosol. Nucleoside triphosphate tripolyhydrolase (EC 3.1.5.1), encoded by WP_040347348.1.

Subsystem: Nucleotide Salvage Pathway